Parageobacillus_toebii_MAG_02_testmultiplegenomes (TheMEMOLab/SalmonMicrobialGenomeAtlas_SMGA): Phenylalanine, tyrosine and tryptophan biosynthesis
Organism: Parageobacillus toebii
18 reactions and 19 genes.
The model file names no subsystems; reactions are grouped by the subsystem or pathway that their identifiers have in BiGG, VMH, KEGG or MetaCyc, so a group may be only a fragment of its pathway.

1. Phosphoenolpyruvate D erythrose 4 phosphate C 1 carboxyvinyltransferase phosphate hydrolysing 2 carboxy 2 oxoethyl forming, EC 2.5.1.54, 4.1.2.15
   H2O + Phosphoenolpyruvate + D-Erythrose 4-phosphate -> Phosphate + 2-Dehydro-3-deoxy-D-arabino-heptonate 7-phosphate  (cytosol)
   Genes: Parageobacillus_toebii_MAG_02__testmultiplegenomes.RAST.CDS.2157

2. 2 Dehydro 3 deoxy D arabino heptonate 7 phosphate phosphate lyase cyclyzing, EC 4.2.3.4
   2-Dehydro-3-deoxy-D-arabino-heptonate 7-phosphate -> Phosphate + 3-Dehydroquinate  (cytosol)
   Genes: Parageobacillus_toebii_MAG_02__testmultiplegenomes.RAST.CDS.2075

3. 3 Dehydroquinate hydro lyase, EC 4.2.1.10
   3-Dehydroquinate -> H2O + 3-Dehydroshikimate  (cytosol)
   Genes: Parageobacillus_toebii_MAG_02__testmultiplegenomes.RAST.CDS.2327

4. Shikimate NADP plus 3 oxidoreductase, EC 1.1.1.25, 1.1.1.282
   Nicotinamide adenine dinucleotide phosphate + Shikimate <-> H+ + Nicotinamide adenine dinucleotide phosphate - reduced + 3-Dehydroshikimate  (cytosol)
   Genes: Parageobacillus_toebii_MAG_02__testmultiplegenomes.RAST.CDS.674

5. ATP shikimate 3 phosphotransferase, EC 2.7.1.71
   ATP + Shikimate -> H+ + ADP + Shikimate 5-phosphate  (cytosol)
   Genes: unknown gene

6. Phosphoenolpyruvate 3 phosphoshikimate 5 O 1 carboxyvinyl transferase, EC 2.5.1.19
   Phosphoenolpyruvate + Shikimate 5-phosphate <-> Phosphate + 5-O-(1-Carboxyvinyl)-3-phosphoshikimate  (cytosol)
   Genes: Parageobacillus_toebii_MAG_02__testmultiplegenomes.RAST.CDS.2385

7. 5 O 1 Carboxyvinyl 3 phosphoshikimate phosphate lyase chorismate forming, EC 4.2.3.5
   5-O-(1-Carboxyvinyl)-3-phosphoshikimate -> Phosphate + Chorismate  (cytosol)
   Genes: Parageobacillus_toebii_MAG_02__testmultiplegenomes.RAST.CDS.2074

8. chorismate pyruvate lyase amino accepting anthranilate forming, EC 4.1.3.27
   Ammonium + Chorismate -> H2O + H+ + Pyruvate + Anthranilate  (cytosol)
   Genes: Parageobacillus_toebii_MAG_02__testmultiplegenomes.RAST.CDS.2958 and Parageobacillus_toebii_MAG_02__testmultiplegenomes.RAST.CDS.2077

9. N 5 Phospho D ribosylanthranilate pyrophosphate phosphoribosyl transferase, EC 2.4.2.18
   5-Phospho-alpha-D-ribose 1-diphosphate + Anthranilate -> H+ + Diphosphate + N-(5-Phospho-D-ribosyl)anthranilate  (cytosol)
   Genes: Parageobacillus_toebii_MAG_02__testmultiplegenomes.RAST.CDS.2078

10. N 5 Phospho beta D ribosylanthranilate ketol isomerase, EC 5.3.1.24
   N-(5-Phospho-D-ribosyl)anthranilate <-> 1-(2-Carboxyphenylamino)-1-deoxy-D-ribulose 5-phosphate  (cytosol)
   Genes: Parageobacillus_toebii_MAG_02__testmultiplegenomes.RAST.CDS.2080 or Parageobacillus_toebii_MAG_02__testmultiplegenomes.RAST.CDS.364

11. 1 2 Carboxyphenylamino 1 deoxy D ribulose 5 phosphate carboxy lyasecyclizing, EC 4.1.1.48
   H+ + 1-(2-Carboxyphenylamino)-1-deoxy-D-ribulose 5-phosphate -> H2O + CO2 + C'-(3-Indolyl)-glycerol 3-phosphate  (cytosol)
   Genes: Parageobacillus_toebii_MAG_02__testmultiplegenomes.RAST.CDS.363 or Parageobacillus_toebii_MAG_02__testmultiplegenomes.RAST.CDS.2079

12. 1S 2R 1 C indol 3 ylglycerol 3 phosphate D glyceraldehyde 3 phosphate lyase, EC 4.1.2.8, 4.2.1.20
   C'-(3-Indolyl)-glycerol 3-phosphate <-> Indole + Glyceraldehyde 3-phosphate  (cytosol)
   Genes: Parageobacillus_toebii_MAG_02__testmultiplegenomes.RAST.CDS.2382 and (Parageobacillus_toebii_MAG_02__testmultiplegenomes.RAST.CDS.365 or Parageobacillus_toebii_MAG_02__testmultiplegenomes.RAST.CDS.2381)

13. L serine hydro lyase adding indole L tryptophan forming, EC 4.2.1.122, 4.2.1.20
   L-Serine + Indole -> H2O + L-Tryptophan  (cytosol)
   Genes: Parageobacillus_toebii_MAG_02__testmultiplegenomes.RAST.CDS.2382 and (Parageobacillus_toebii_MAG_02__testmultiplegenomes.RAST.CDS.2381 or Parageobacillus_toebii_MAG_02__testmultiplegenomes.RAST.CDS.365)

14. Chorismate pyruvate lyase amino accepting, EC 4.1.3.27
   L-Glutamine + Chorismate -> H+ + Pyruvate + L-Glutamate + Anthranilate  (cytosol)
   Genes: Parageobacillus_toebii_MAG_02__testmultiplegenomes.RAST.CDS.2958 and Parageobacillus_toebii_MAG_02__testmultiplegenomes.RAST.CDS.2077

15. Chorismate pyruvatemutase, EC 5.4.99.5
   Chorismate -> Prephenate  (cytosol)
   Genes: Parageobacillus_toebii_MAG_02__testmultiplegenomes.RAST.CDS.2157 or Parageobacillus_toebii_MAG_02__testmultiplegenomes.RAST.CDS.2076 or Parageobacillus_toebii_MAG_02__testmultiplegenomes.RAST.CDS.693

16. prephenate hydro lyase decarboxylating phenylpyruvate forming, EC 4.2.1.51, 4.2.1.91
   H+ + Prephenate -> H2O + CO2 + Phenylpyruvate  (cytosol)
   Genes: Parageobacillus_toebii_MAG_02__testmultiplegenomes.RAST.CDS.2157 or Parageobacillus_toebii_MAG_02__testmultiplegenomes.RAST.CDS.693

17. Prephenate NAD plus oxidoreductasedecarboxylating, EC 1.3.1.12
   Nicotinamide adenine dinucleotide + Prephenate -> CO2 + Nicotinamide adenine dinucleotide - reduced + 3-(4-Hydroxyphenyl)pyruvate  (cytosol)
   Genes: Parageobacillus_toebii_MAG_02__testmultiplegenomes.RAST.CDS.2384 or Parageobacillus_toebii_MAG_02__testmultiplegenomes.RAST.CDS.2385

18. Prephenate NADP plus oxidoreductasedecarboxylating, EC 1.3.1.13
   Nicotinamide adenine dinucleotide phosphate + Prephenate -> CO2 + Nicotinamide adenine dinucleotide phosphate - reduced + 3-(4-Hydroxyphenyl)pyruvate  (cytosol)
   Genes: Parageobacillus_toebii_MAG_02__testmultiplegenomes.RAST.CDS.2384

Genes: Parageobacillus_toebii_MAG_02__testmultiplegenomes.RAST.CDS.2382, Parageobacillus_toebii_MAG_02__testmultiplegenomes.RAST.CDS.2381, Parageobacillus_toebii_MAG_02__testmultiplegenomes.RAST.CDS.365, Parageobacillus_toebii_MAG_02__testmultiplegenomes.RAST.CDS.2958, Parageobacillus_toebii_MAG_02__testmultiplegenomes.RAST.CDS.2077, Parageobacillus_toebii_MAG_02__testmultiplegenomes.RAST.CDS.2078, Parageobacillus_toebii_MAG_02__testmultiplegenomes.RAST.CDS.2157, Parageobacillus_toebii_MAG_02__testmultiplegenomes.RAST.CDS.693, Parageobacillus_toebii_MAG_02__testmultiplegenomes.RAST.CDS.2074, Parageobacillus_toebii_MAG_02__testmultiplegenomes.RAST.CDS.2076, Parageobacillus_toebii_MAG_02__testmultiplegenomes.RAST.CDS.2384, Parageobacillus_toebii_MAG_02__testmultiplegenomes.RAST.CDS.2385, Parageobacillus_toebii_MAG_02__testmultiplegenomes.RAST.CDS.674, Parageobacillus_toebii_MAG_02__testmultiplegenomes.RAST.CDS.2075, Parageobacillus_toebii_MAG_02__testmultiplegenomes.RAST.CDS.2327, Parageobacillus_toebii_MAG_02__testmultiplegenomes.RAST.CDS.363, Parageobacillus_toebii_MAG_02__testmultiplegenomes.RAST.CDS.2079, Parageobacillus_toebii_MAG_02__testmultiplegenomes.RAST.CDS.2080, Parageobacillus_toebii_MAG_02__testmultiplegenomes.RAST.CDS.364